Variovorax_paradoxus_EPS_SEED_model (yw595/SEED): Thiamine metabolism
Organism: Variovorax paradoxus EPS
6 reactions and 5 genes.
The model file names no subsystems; reactions are grouped by the subsystem or pathway that their identifiers have in BiGG, VMH, KEGG or MetaCyc, so a group may be only a fragment of its pathway.

1. 1-Deoxy-D-xylulose-5-phosphate pyruvate-lyase (carboxylating) (rxn03909), EC 2.2.1.7
   Pyruvate + H+ + Glyceraldehyde3-phosphate -> CO2 + 1-deoxy-D-xylulose5-phosphate  (cytosol)
   Genes: peg.1768

2. glycine oxidase (rxn07295), EC 1.4.3.19
   Glycine -> 3 H+ + Iminoglycine  (cytosol)
   Genes: peg.2660

3. ATP:4-amino-5-hydroxymethyl-2-methylpyrimidine 5-phosphotransferase (rxn02484), EC 2.7.1.49
   ATP + Toxopyrimidine <-> ADP + 4-Amino-5-phosphomethyl-2-methylpyrimidine  (cytosol)
   Genes: peg.5288

4. ATP:4-amino-2-methyl-5-phosphomethylpyrimidine phosphotransferase (rxn03108), EC 2.7.4.7
   ATP + 4-Amino-5-phosphomethyl-2-methylpyrimidine <-> ADP + 4-Amino-2-methyl-5-diphosphomethylpyrimidine  (cytosol)
   Genes: peg.5288

5. 2-Methyl-4-amino-5-hydroxymethylpyrimidine-diphosphate:4-methyl-5- (rxn02305), EC 2.5.1.3
   H+ + 4-Methyl-5--2-phosphoethyl-thiazole + 4-Amino-2-methyl-5-diphosphomethylpyrimidine <-> PPi + Thiamine phosphate  (cytosol)
   Genes: peg.2657

6. ATP:thiamin-phosphate phosphotransferase (rxn00438), EC 2.7.4.16
   ATP + Thiamine phosphate <-> ADP + TPP  (cytosol)
   Genes: peg.540

Genes: peg.1768, peg.2660, peg.5288, peg.540, peg.2657